KBase model GCF_001676765.1: Lipopolysaccharide Biosynthesis / Recycling
Organism: Mesorhizobium loti NZP2037
10 reactions.
The model file names no subsystems; reactions are grouped by the subsystem or pathway that their identifiers have in BiGG, VMH, KEGG or MetaCyc, so a group may be only a fragment of its pathway.

reaction | equation | compartment | EC | gene rule | PMID
LPS heptose kinase I (LPS core synthesis) | ATP + heptosyl-heptosyl-kdo2-lipidA → ADP + 4 H+ + phospho-heptosyl-heptosyl-kdo2-lipidA | cytosol | - | - | -
heptosyltransferase III (LPS core synthesis) | ADP-L-glycero-D-manno-heptose + phospho-heptosyl-heptosyl-kdo2-lipidA → ADP + heptosyl-phospho-heptosyl-heptosyl-kdo2-lipidA | cytosol | - | - | -
LPS heptose kinase II (LPS core synthesis) | ATP + heptosyl-phospho-heptosyl-heptosyl-kdo2-lipidA → ADP + H+ + phospho-heptosyl-phospho-heptosyl-heptosyl-kdo2-lipidA | cytosol | - | - | -
3-deoxy-D-manno-octulosonic acid transferase III (LPS core biosynthesis) | CMP-KDO + phospho-heptosyl-phospho-heptosyl-heptosyl-kdo2-lipidA → CMP + H+ + kdo-phospho-heptosyl-phospho-heptosyl-heptosyl-kdo2-lipidA | cytosol | - | - | -
rhamnosyltransferase I (LPS core biosynthesis) | 4 H+ + dTDP-rhamnose + kdo-phospho-heptosyl-phospho-heptosyl-heptosyl-kdo2-lipidA → dTDP + inner core oligosaccharide lipid A | cytosol | - | - | -
glucosyltransferase I (LPS core synthesis) | UDP-glucose + inner core oligosaccharide lipid A → UDP + 4 H+ + glucosyl-inner core oligosaccharide lipid A | cytosol | - | - | -
galactosyltransferase I (LPS core synthesis) | UDP-glucose + glucosyl-inner core oligosaccharide lipid A → UDP + galactosyl-glucosyl-inner core oligosaccharide lipid A | cytosol | - | - | -
glucosyltransferase II (LPS core synthesis) | UDP-glucose + galactosyl-glucosyl-inner core oligosaccharide lipid A → UDP + glucosyl-galactosyl-glucosyl-inner core oligosaccharide lipid A | cytosol | - | - | -
glucosyltransferase III (LPS core synthesis) | UDP-glucose + glucosyl-galactosyl-glucosyl-inner core oligosaccharide lipid A → UDP + glucosyl-glucosyl-galactosyl-glucosyl-inner core oligosaccharide lipid A | cytosol | - | - | -
heptosyltransferase IV (LPS core synthesis) | ADP-L-glycero-D-manno-heptose + glucosyl-glucosyl-galactosyl-glucosyl-inner core oligosaccharide lipid A → ADP + core oligosaccharide lipid A | cytosol | - | - | -